One subsystem of Model Exported from COBRA Toolbox (emilpaulitz/PCM), a genome-scale metabolic model of an organism or community that the file does not name: 5 reactions and 6 genes.

reaction | equation | compartment | EC | gene rule | PMID
L-glutamine amidohydrolase | H2O, water + Glutamine => Ammonia + Glutamate | chloroplast | 1.4.7.1, 2.6.1.85, 6.3.4.2, 6.3.5.5 | ATTanz_1_2G28430 or ATTanz_1_2G40430 or ATTanz_1_5G13010 or ATTanz_1_5G53180 | -
L-ornithine:2-oxo-acid aminotransferase | alpha-Ketoglutarate, 2-Oxoglutarate + L-Ornithine + H+, proton <=> Glutamate + L-glutamic | chloroplast | 2.6.1.13 | - | -
(spontaneous) | L-glutamic <=> H2O, water + H+, proton + (S)-1-pyrroline-5-carboxylate | chloroplast | - | - | -
L-arginine amidinohydrolase | H2O, water + L-Arginine <=> L-Ornithine + Urea | chloroplast | 3.5.3.1 | At4g08870 | -
Carbamoyl-phosphate:L-ornithine carbamoyltransferase | L-Ornithine + Carbamoyl phosphate <=> Orthophosphate + L-Citrulline | chloroplast | 2.1.3.3 | ATTanz_1_1G67150 | -

Genes: ATTanz_1_2G28430, ATTanz_1_2G40430, ATTanz_1_5G13010, ATTanz_1_5G53180, ATTanz_1_1G67150, At4g08870

Subsystem: MetaCyc:L-citrulline biosynthesis